AGORA2 Escherichia coli KTE174: Phenylalanine metabolism
Organism: Escherichia coli KTE174
20 reactions and 28 genes.

- D-Erythrose 4-phosphate + H2O + Phosphoenolpyruvate → 2-Dehydro-3-deoxy-D-arabino-heptonate 7-phosphate + phosphate in the cytosol. 3-deoxy-D-arabino-heptulosonate 7-phosphate synthetase (EC 4.1.2.15), encoded by (WKQ_RS13925 or WKQ_RS18965 or WKQ_RS17495 or WKQ_RS09360) and unknown genes.
- 2-Dehydro-3-deoxy-D-arabino-heptonate 7-phosphate → 3-Dehydroquinate + phosphate in the cytosol. 3-dehydroquinate synthase (EC 4.2.3.4), encoded by WKQ_RS05105 or WP_000439850.1.
- 3-Dehydroquinate → 3-Dehydroshikimate + H2O in the cytosol. 3-dehydroquinate dehydratase, irreversible (EC 4.2.1.10), encoded by WKQ_RS13985.
- 3-Dehydroshikimate + H+ + NADPH ⇌ NADP+ + Shikimate in the cytosol. shikimate dehydrogenase (EC 1.1.1.25), encoded by WKQ_RS05625 or WKQ_RS13990 or WP_000451246.1 or WP_000383469.1.
- NAD+ + Shikimate ⇌ 3-Dehydroshikimate + H+ + NADH in the cytosol. shikimate:NAD+ 3-oxidoreductase, encoded by WP_000383469.1.
- ATP + Shikimate → ADP + H+ + Shikimate 5-phosphate in the cytosol. shikimate kinase (EC 2.7.1.71), encoded by 1169400.3.3764_1.peg.
- Phosphoenolpyruvate + Shikimate 5-phosphate ⇌ 5-O-(1-Carboxyvinyl)-3-phosphoshikimate + phosphate in the cytosol. 3-phosphoshikimate 1-carboxyvinyltransferase (EC 2.5.1.19), encoded by 1169400.3.997_6.peg.
- 5-O-(1-Carboxyvinyl)-3-phosphoshikimate → chorismate + phosphate in the cytosol. chorismate synthase (EC 4.2.3.5), encoded by 1169400.3.2627.peg.
- chorismate → Prephenate in the cytosol. chorismate mutase (EC 5.4.99.5), encoded by 1169400.3.2863_10_13.peg or 1169400.3.2864_10_23.peg or 1169400.3.603_10.peg.
- L-Arogenate + 2-Oxoglutarate ⇌ L-glutamate + Prephenate in the cytosol. L-arogenate aminotransferase, encoded by WP_032140966.1 or WKQ_RS06560.
- 2-Oxoglutarate + L-phenylalanine ⇌ L-glutamate + keto-phenylpyruvate in the cytosol. Phenylalanine Transaminase (EC 2.6.1.1, 2.6.1.42, 2.6.1.5, 2.6.1.57, 2.6.1.58, 2.6.1.9), encoded by 1169400.3.1017_16_21.peg or 1169400.3.1017_16_21.peg or 1169400.3.1110_21.peg or 1169400.3.2297_20.peg or 1169400.3.2901_21.peg or 1169400.3.32_21.peg or 1169400.3.4514_16.peg.
- O2 + keto-phenylpyruvate → 2-Hydroxyphenylacetate + CO2 in the cytosol. Phenylpyruvate:Oxygen Oxidoreductase (Hydroxylating, Decarboxylating) (EC 1.13.11.27), encoded by WKQ_RS00680 or WKQ_RS00680.
- L-Arogenate + Oxaloacetate ⇌ L-aspartate + Prephenate in the cytosol. L-arogenate:2-oxoglutarate aminotransferase (EC 2.6.1.57), encoded by 1169400.3.1017_16_21.peg or 1169400.3.1017_16_21.peg or 1169400.3.1110_21.peg or 1169400.3.2297_20.peg or 1169400.3.2901_21.peg or 1169400.3.32_21.peg or 1169400.3.4514_16.peg.
- H+ + Prephenate → CO2 + H2O + keto-phenylpyruvate in the cytosol. prephenate dehydratase (EC 4.2.1.51), encoded by 1169400.3.2863_10_13.peg.
- NADP+ + Quinate ⇌ 3-Dehydroquinate + H+ + NADPH in the cytosol. L-quinate:NADP+ 3-oxidoreductase, encoded by WP_000383469.1.
- NAD+ + Quinate ⇌ 3-Dehydroquinate + H+ + NADH in the cytosol. Quinate:NAD+ 5-oxidoreductase, encoded by WP_000383469.1.
- ATP + CoA + phenylacetate → AMP + phenylacetyl-CoA(4-) + Diphosphate in the cytosol. Phenylacetate Coenzyme A Ligase (EC 6.2.1.30), no gene assigned.
- H2O + O2 + phenylacetyl-CoA(4-) → cis-dihydrodiol derivative of phenylacetyl-CoA in the cytosol. predicted multicomponent oxygenase/reductase subunit for phenylacetic acid degradation (EC 1.14.13.149), no gene assigned.
- CoA + cis-dihydrodiol derivative of phenylacetyl-CoA + H2O → Acetyl-CoA + 3-hydroxyadipyl-CoA in the cytosol. Beta-ketoadipyl-CoA thiolase (EC 2.3.1.16), no gene assigned.
- H+ + L-phenylalanine → CO2 + 2-phenylethanamine in the cytosol. L-Phenylalanine Carboxy-Lyase (EC 4.1.1.28, 4.1.1.53), encoded by WP_001005579.1 or WKQ_RS02075.

Genes: 1169400.3.2863_10_13.peg, 1169400.3.2864_10_23.peg, 1169400.3.603_10.peg, 1169400.3.2627.peg, WKQ_RS13925, WKQ_RS18965, WKQ_RS17495, WKQ_RS09360, WKQ_RS05105, WP_000439850.1, WKQ_RS13985, WP_032140966.1, WKQ_RS06560, 1169400.3.1017_16_21.peg, 1169400.3.1110_21.peg, 1169400.3.2297_20.peg, 1169400.3.2901_21.peg, 1169400.3.32_21.peg, 1169400.3.4514_16.peg, WP_001005579.1, WKQ_RS02075, WKQ_RS00680, 1169400.3.997_6.peg, WP_000383469.1, WKQ_RS05625, WKQ_RS13990, WP_000451246.1, 1169400.3.3764_1.peg